Cysteine and methionine metabolism in Streptococcus sp. 1643
Subsystem of 2576376.3 (emmamglass/PATHGENN), a genome-scale metabolic model of Streptococcus sp. 1643. It holds 25 reactions and 26 genes.
The model file names no subsystems; reactions are grouped by the subsystem or pathway that their identifiers have in BiGG, VMH, KEGG or MetaCyc, so a group may be only a fragment of its pathway.
Gene identifiers with a prefix, such as mdv:C5Q96_00430, appear to be sequence matches in KEGG and can belong to other species.

- 4-methylthio 2-oxobutyrate + L-Glutamate <-> 2-Oxoglutarate + L-Methionine in the cytosol. 2-keto-4-methylthiobutyrate transamination (EC 2.6.1.5, 2.6.1.57), encoded by mdv:C5Q96_00430.
- Homocysteine + 5-Methyltetrahydrofolate <-> L-Methionine + Tetrahydrofolate in the cytosol. 5-Methyltetrahydrofolate:L-homocysteine S-methyltransferase (EC 2.1.1.13), encoded by daa:AKL17_2636.
- H2O + ATP + L-Methionine -> Phosphate + PPi + S-Adenosyl-L-methionine + H+ in the cytosol. Methionine Adenosyltransferase (EC 2.5.1.6), encoded by spei:EHW89_05725 or stv:V470_06600.
- DNA cytosine + S-Adenosyl-L-methionine <-> DNA 5-methylcytosine + S-Adenosyl-homocysteine + H+ in the cytosol. DNA (cytosine-5-)-methyltransferase (EC 2.1.1.37), encoded by lte:JMUB4039_0183 or ssk:SSUD12_1176 or dsw:QR90_05065 or sgq:SGLAD_v1c04160.
- H2O + S-Adenosyl-homocysteine <-> S-Ribosylhomocysteine + Adenine in the cytosol. S-Adenosyl-L-homocysteine homocysteinylribohydrolase (EC 3.2.2.9), encoded by bfm:BP422_16595 or sor:SOR_1104.
- H2O + 5-Methylthioadenosine <-> 5-Methylthio-D-ribose + Adenine in the cytosol. 5'-methylthioadenosine nucleosidase (EC 3.2.2.16, 3.2.2.9), encoded by bfm:BP422_16595 or sor:SOR_1104.
- S-Ribosylhomocysteine -> N-(3-Oxododecanoyl)homoserine lactone + Homocysteine in the cytosol. S-(5-deoxy-D-ribos-5-yl)-L-homocysteine homocysteine-lyase[(4S)-4,5-dihydroxypentan-2,3-dione-forming] (EC 4.4.1.21), encoded by sor:SOR_1666.
- Homocysteine + 5-Methyltetrahydropteroyltri-L-glutamate -> L-Methionine + Tetrahydropteroyltri-L-glutamate in the cytosol. 5-Methyltetrahydropteroyltriglutamate---Homocysteine S-Methyltransferase (EC 2.1.1.14), encoded by stv:V470_07415.
- H2O + L-Methionine + trdox <-> L-Methionine S-oxide + trdrd in the cytosol. L-methionine:oxidized-thioredoxin S-oxidoreductase (EC 1.8.4.13, 1.8.4.14), encoded by stv:V470_03810.
- L-Serine <-> Dehydroalanine + H2O in the cytosol. L-Serine hydro-lyase (deaminating) (EC 4.3.1.17), encoded by sor:SOR_1857 or stv:V470_09345.
- Acetyl-CoA + L-Serine <-> CoA + O-Acetyl-L-serine in the cytosol. Serine Acetyltransferase (EC 2.3.1.30), encoded by strn:SNAG_1483 or mpl:Mpal_1220.
- H2S + O-Acetyl-L-serine -> Acetate + L-Cysteine in the cytosol. Cysteine Synthase (EC 2.5.1.47, 2.5.1.65), encoded by stv:V470_09685.
- L-Cysteine + O-Acetyl-L-homoserine -> Acetate + H+ + Cystathionine in the cytosol. O-Acetyl-L-Homoserine Succinate-Lyase (Adding Cysteine) (EC 2.5.1.48), encoded by stv:V470_03010.
- L-Cysteine + O-Succinyl-L-homoserine -> (2R)-2-azaniumyl-4-{[(2R)-2-azaniumyl-2-carboxylatoethyl]sulfanyl}butanoate + Succinate + H+ in the cytosol. O-Succinylhomoserine (Thiol)-Lyase (EC 2.5.1.48, 4.2.99.9), encoded by stv:V470_03010.
- H2O + (2R)-2-azaniumyl-4-{[(2R)-2-azaniumyl-2-carboxylatoethyl]sulfanyl}butanoate -> NH3 + Pyruvate + Homocysteine in the cytosol. Beta-cystathionase (EC 4.4.1.8), encoded by stv:V470_03015.
- Mercaptopyruvate + Sulfite <-> Pyruvate + H2S2O3 in the cytosol. 3-Mercaptopyruvate:cyanide sulfurtransferase (EC 2.8.1.2), encoded by frc:KX01_414.
- L-Cystine + H2O <-> Thiocysteine + NH3 + Pyruvate in the cytosol. L-Cystine L-Cysteine-Lyase (Deaminating) (EC 4.4.1.1, 4.4.1.8), encoded by stv:V470_03015.
- H2O + L-Cysteine -> NH3 + Pyruvate + H+ + H2S in the cytosol. L-Cysteine Hydrogen-Sulfide-Lyase (Deaminating; Pyruvate-Forming) (EC 4.1.99.1, 4.4.1.1, 4.4.1.28), encoded by stv:V470_03015.
- H2S + O-Acetyl-L-homoserine -> Acetate + Homocysteine in the cytosol. O-Acetyl-L-Homoserine:Hydrogen Sulfide S-(3-Amino-3-Carboxypropyl)Transferase (EC 2.5.1.49, 4.2.99.10), encoded by aqt:FN924_14105 or stv:V470_03900.
- 3-Mercaptolactate + NAD <-> NADH + H+ + Mercaptopyruvate in the cytosol. 3-Mercaptolactate:NAD+ oxidoreductase (EC 1.1.1.27), encoded by sor:SOR_0845.
- Succinyl-CoA + L-Homoserine -> CoA + O-Succinyl-L-homoserine in the cytosol. Homoserine O-Succinyltransferase (EC 2.3.1.46), encoded by stv:V470_07105.
- O-Succinyl-L-homoserine + H2O -> NH3 + Succinate + H+ + 2-Oxobutyrate in the cytosol. METBALT-RXN (EC 2.5.1.48, 4.3.1.-), encoded by stv:V470_03010.
- Acetyl-CoA + L-Homoserine -> CoA + O-Acetyl-L-homoserine in the cytosol. Acetyl-CoA:L-homoserine O-acetyltransferase (EC 2.3.1.31), encoded by stv:V470_07105.
- S-Adenosylmethioninamine + Putrescine <-> 5-Methylthioadenosine + Spermidine + H+ in the cytosol. Putrescine Aminopropyltransferase (EC 2.5.1.16), encoded by spn:SP_0918.
- Spermine + H+ + 5-Methylthioadenosine <-> Spermidine + S-Adenosylmethioninamine in the cytosol. S-Adenosylmethioninamine:Spermidine 3-Aminopropyltransferase (EC 2.5.1.16, 2.5.1.22), encoded by spn:SP_0918.

Genes: frc:KX01_414, lte:JMUB4039_0183, ssk:SSUD12_1176, dsw:QR90_05065, sgq:SGLAD_v1c04160, mdv:C5Q96_00430, daa:AKL17_2636, aqt:FN924_14105, stv:V470_03900, sor:SOR_1857, stv:V470_09345, strn:SNAG_1483, mpl:Mpal_1220, spn:SP_0918, spei:EHW89_05725, stv:V470_06600, bfm:BP422_16595, sor:SOR_1104, stv:V470_03810, sor:SOR_0845, stv:V470_03010, stv:V470_07415, stv:V470_09685, sor:SOR_1666, stv:V470_03015, stv:V470_07105